model_modified (SysBioChalmers/EnzymeConstrained_humanModels): Fatty acid elongation (odd-chain)
Organism: Homo sapiens
12 reactions and 10 genes.

1. Very-Long-Chain 3-Oxoacyl Coenzyme A Synthase (HMR_2259), EC 2.3.1.199
   H+ + heptadecanoyl-CoA + malonyl-CoA => 3-oxononadecanoyl-CoA + CO2 + CoA  (cytosol)
   Genes: ELOVL5 or ELOVL1 or ELOVL6
   Evidence: PMID 10479480

2. Very-Long-Chain 3-Oxoacyl Coenzyme A Reductase (HMR_2260), EC 1.1.1.330
   3-oxononadecanoyl-CoA + H+ + NADPH => 3-hydroxynonadecanoyl-CoA + NADP+  (cytosol)
   Genes: HSD17B12
   Evidence: PMID 10479480

3. Very-Long-Chain (3R)-3-Hydroxyacyl Coenzyme A Dehydratase (HMR_2261), EC 4.2.1.134
   3-hydroxynonadecanoyl-CoA => (2E)-nonadecenoyl-CoA + H2O  (cytosol)
   Genes: HACD3 or HIGD2A or HACD1 or HACD4 or HACD2
   Evidence: PMID 10479480

4. Very-Long-Chain Enoyl Coenzyme A Reductase (HMR_2262), EC 1.3.1.93
   (2E)-nonadecenoyl-CoA + H+ + NADPH => NADP+ + nonadecanoyl-CoA  (cytosol)
   Genes: TECR
   Evidence: PMID 10479480

5. Very-Long-Chain 3-Oxoacyl Coenzyme A Synthase (HMR_2263), EC 2.3.1.199
   H+ + malonyl-CoA + nonadecanoyl-CoA => 3-oxoheneicosanoyl-CoA + CO2 + CoA  (cytosol)
   Genes: ELOVL5 or ELOVL1 or ELOVL6
   Evidence: PMID 10479480

6. Very-Long-Chain 3-Oxoacyl Coenzyme A Reductase (HMR_2264), EC 1.1.1.330
   3-oxoheneicosanoyl-CoA + H+ + NADPH => 3-hydroxyheneicosanoyl-CoA + NADP+  (cytosol)
   Genes: HSD17B12
   Evidence: PMID 10479480

7. Very-Long-Chain (3R)-3-Hydroxyacyl Coenzyme A Dehydratase (HMR_2265), EC 4.2.1.134
   3-hydroxyheneicosanoyl-CoA => (2E)-heneicosenoyl-CoA + H2O  (cytosol)
   Genes: HACD3 or HIGD2A or HACD1 or HACD4 or HACD2
   Evidence: PMID 10479480

8. Very-Long-Chain Enoyl Coenzyme A Reductase (HMR_2266), EC 1.3.1.93
   (2E)-heneicosenoyl-CoA + H+ + NADPH => heneicosanoyl-CoA + NADP+  (cytosol)
   Genes: TECR
   Evidence: PMID 10479480

9. Very-Long-Chain 3-Oxoacyl Coenzyme A Synthase (HMR_2267), EC 2.3.1.199
   H+ + heneicosanoyl-CoA + malonyl-CoA => 3-oxotricosanoyl-CoA + CO2 + CoA  (cytosol)
   Genes: ELOVL5 or ELOVL1 or ELOVL6
   Evidence: PMID 10479480

10. Very-Long-Chain 3-Oxoacyl Coenzyme A Reductase (HMR_2268), EC 1.1.1.330
   3-oxotricosanoyl-CoA + H+ + NADPH => 3-hydroxytricosanoyl-CoA + NADP+  (cytosol)
   Genes: HSD17B12
   Evidence: PMID 10479480

11. Very-Long-Chain (3R)-3-Hydroxyacyl Coenzyme A Dehydratase (HMR_2269), EC 4.2.1.134
   3-hydroxytricosanoyl-CoA => (2E)-tricosenoyl-CoA + H2O  (cytosol)
   Genes: HACD3 or HIGD2A or HACD1 or HACD4 or HACD2
   Evidence: PMID 10479480

12. Very-Long-Chain Enoyl Coenzyme A Reductase (HMR_2270), EC 1.3.1.93
   (2E)-tricosenoyl-CoA + H+ + NADPH => NADP+ + tricosanoyl-CoA  (cytosol)
   Genes: TECR
   Evidence: PMID 10479480